Drug metabolism - other enzymes in Gardnerella vaginalis
Subsystem of 2702.463 (emmamglass/bacterialvaginosis_interactions), a genome-scale metabolic model of Gardnerella vaginalis. It holds 6 reactions and 5 genes.
The model file names no subsystems; reactions are grouped by the subsystem or pathway that their identifiers have in BiGG, VMH, KEGG or MetaCyc, so a group may be only a fragment of its pathway.
Gene identifiers with a prefix, such as gvg:HMPREF0421_20441, appear to be sequence matches in KEGG and can belong to other species.

1. 6-Methylthiopurine 5'-Monophosphate Ribonucleotide:Diphosphate Phospho-D-Ribosyltransferase (rxn11766_c), EC 2.4.2.8
   6-Methylmercaptopurine + PRPP <-> 6-Methylthioinosine-5'-monophosphate + PPi + H+  (cytosol)
   Genes: gvg:HMPREF0421_20441

2. 6-Thioinosine 5'-Monophosphate:Diphosphate Phospho-D-Ribosyltransferase (rxn11765_c), EC 2.4.2.8
   Mercaptopurine + PRPP <-> 6-Thioinosine 5'-monophosphate + PPi + H+  (cytosol)
   Genes: gvg:HMPREF0421_20441

3. 6-thioinosine 5'-monophosphate:NAD+ oxidoreductase (rxn11768_c), EC 1.1.1.205
   H2O + NAD + 6-Thioinosine 5'-monophosphate <-> 6-Thioxanthine 5'-monophosphate + NADH + H+  (cytosol)
   Genes: gvh:HMPREF9231_0768 or gvg:HMPREF0421_20943

4. 6-Thioxanthine 5'-Monophosphate:L-Glutamine Amido-Ligase (Amp-Forming) (rxn11772_c), EC 6.3.5.2
   H2O + ATP + L-Glutamine + 6-Thioxanthine 5'-monophosphate <-> 6-Thioguanosine monophosphate + PPi + AMP + L-Glutamate + 3 H+  (cytosol)
   Genes: gvh:HMPREF9231_0973

5. 6-Thioguanosine Monophosphate:Diphosphate Phospho-D-Ribosyltransferase (rxn11773_c), EC 2.4.2.8
   Thioguanine + PRPP <-> 6-Thioguanosine monophosphate + PPi + H+  (cytosol)
   Genes: gvg:HMPREF0421_20441

6. 5-fluorouridine:phosphate alpha-D-ribosyltransferase (rxn11757_c), EC 2.4.2.3
   5-FU + Ribose 1-phosphate -> 5-Fluorouridine + Phosphate  (cytosol)
   Genes: psyt:DSAG12_03462

Genes: gvg:HMPREF0421_20441, gvh:HMPREF9231_0768, gvg:HMPREF0421_20943, gvh:HMPREF9231_0973, psyt:DSAG12_03462